Reactions with no subsystem in Mycoplasma leachii (strain 99/014/6)
Subsystem of Path2Models BMID000000142289, a genome-scale metabolic model of Mycoplasma leachii (strain 99/014/6). It holds 4 reactions and 5 genes.

1. pyruvate:NAD+ 2-oxidoreductase (CoA-acetylating) (MNXR4132_i), EC 1.2.1.-, 1.2.1.51, 1.2.4.1, 1.8.1.4, 2.3.1.12
   CoA + pyruvate + NAD(+) <-> NADH(2-) + CO(2) + acetyl-CoA(4-)  (intracellular)
   Genes: MLEA_002430 or MLEA_004780 or MLEA_004790 or MLEA_004800 or MLEA_004810

2. 2-Oxoglutarate dehydrogenase complex (MNXR595_i), EC 1.2.1.52, 1.2.4.2, 1.8.1.4, 2.3.1.61
   CoA + 2-oxoglutarate + NAD(+) <-> NADH(2-) + CO(2) + succinyl-CoA(5-)  (intracellular)
   Genes: MLEA_002430 or MLEA_004810

3. 2-oxoglutarate:[dihydrolipoyllysine-residue succinyltransferase]-lipoyllysine 2-oxidoreductase (decarboxylating, acceptor-succinylating) (MNXR48458_i), EC 1.2.4.2
   2 H(+) + 2-oxoglutarate + Enzyme N6-(lipoyl)lysine <-> CO(2) + [Dihydrolipoyllysine-residue succinyltransferase] S-succinyldihydrolipoyllysine  (intracellular)
   Genes: MLEA_002430 or MLEA_004810

4. BIOMASS_REACTION
   glycine + L-tyrosine zwitterion + L-aspartate(1-) + L-lysinium(1+) + L-threonine zwitterion + L-isoleucine zwitterion + L-leucine zwitterion + L-valine zwitterion + L-argininium(1+) + L-asparagine zwitterion + glutamate(1-) + L-glutamine zwitterion + L-proline + L-histidine zwitterion + L-alanine zwitterion + L-serine + L-cysteine zwitterion + L-methionine zwitterion + L-phenylalanine + L-tryptophan zwitterion + AMP + GMP(3-) + CMP + UMP(2-) + dAMP + dGMP(2-) + dCMP(2-) + dTMP + glycogen + ATP -> ADP + phosphate + biomass  (biomass)